One subsystem of AGORA2 Exiguobacterium nov ERR2221364, a genome-scale metabolic model of Exiguobacterium nov ERR2221364, version 2.01: 6 reactions and 7 genes.

1. acetolactate decarboxylase, EC 4.1.1.5
   (S)-2-Acetolactate + H+ -> (R)-Acetoin + CO2  (cytosol)
   Genes: ERR2221364.contigs.RAST.CDS.2771

2. acyl-CoA dehydrogenase (butanoyl-CoA), EC 1.3.8.1
   crotonoyl-CoA(4-) + H+ + NADH <-> Butanoyl-CoA + NAD+  (cytosol)
   Genes: ERR2221364.contigs.RAST.CDS.2683

3. (R)-3-Hydroxybutanoate:NAD+ oxidoreductase, EC 1.1.1.30
   (R)-3-hydroxybutyrate + NAD+ <-> Acetoacetate + H+ + NADH  (cytosol)
   Genes: ERR2221364.contigs.RAST.CDS.2186 or ERR2221364.contigs.RAST.CDS.781

4. Butyrate kinase, reversible, EC 2.7.2.7
   ATP + Butyrate <-> ADP + Butanoyl phosphate  (cytosol)
   Genes: ERR2221364.contigs.RAST.CDS.954

5. acetoacetyl-CoA reductase reversible
   Acetoacetyl-CoA + H+ + NADPH -> (S)-3-hydroxybutanoyl-CoA(4-) + NADP+  (cytosol)
   Genes: ERR2221364.contigs.RAST.CDS.1500

6. succinate-semialdehyde dehydrogenase (NAD), reversible, EC 1.2.1.16, 1.2.1.24
   H2O + NAD+ + Succinic semialdehyde <-> 2 H+ + NADH + Succinate  (cytosol)
   Genes: ERR2221364.contigs.RAST.CDS.1646

Subsystem: Butanoate metabolism